Propanoate metabolism - Rhizobium sp. SRDI969
KEGG pathway rhis00640
Organism: Rhizobium sp. SRDI969 (Prokaryotes > Bacteria > Alphaproteobacteria > Rhizobium)
Projected from a reference pathway through KEGG orthologs, so not all of it need apply to this organism.
Only part of this genome's gene assignments is listed here.
Class: Metabolism > Carbohydrate metabolism

Reactions
- (R)-Methylmalonyl-CoA <=> Succinyl-CoA (R00833, EC 5.4.99.2). Catalysed by methylmalonyl-CoA mutase: scpA (N2A41_28135).
- (2S,3R)-3-Hydroxybutane-1,2,3-tricarboxylate <=> Succinate. (2S,3R)-3-Hydroxybutane-1,2,3-tricarboxylate <=> Pyruvate + Succinate (R00409, EC 4.1.3.30). Catalysed by isocitrate/methylisocitrate lyase: aceA (N2A41_01945).
- Enzyme N6-(dihydrolipoyl)lysine => Enzyme N6-(lipoyl)lysine. Enzyme N6-(dihydrolipoyl)lysine + NAD+ <=> Enzyme N6-(lipoyl)lysine + NADH + H+ (R07618, EC 1.8.1.4). Catalysed by dihydrolipoyl dehydrogenase: lpdA (N2A41_09240), lpdA (N2A41_20885), lpdA (N2A41_32130).
- Propanoate <=> Propanoyl-CoA. Acetyl-CoA + Propanoate <=> Acetate + Propanoyl-CoA (R00928, EC 2.8.3.1). Catalysed by propionate CoA-transferase: N2A41_07930.
- 3-Oxopropanoate <=> beta-Alanine. L-Alanine + 3-Oxopropanoate <=> Pyruvate + beta-Alanine (R00907, EC 2.6.1.18). Catalysed by beta-alanine--pyruvate transaminase: N2A41_15470, N2A41_24655.
- Acetyl-CoA => Malonyl-CoA. ATP + Acetyl-CoA + HCO3- <=> ADP + Orthophosphate + Malonyl-CoA (R00742, EC 6.4.1.2). Catalysed by acetyl-CoA carboxylase carboxyl transferase subunit beta: accD (N2A41_22340).
- Succinate <=> Succinyl-CoA. ATP + Succinate + CoA <=> ADP + Orthophosphate + Succinyl-CoA (R00405, EC 6.2.1.5). Catalysed by succinyl-CoA synthetase alpha subunit: sucD (N2A41_20920); succinyl-CoA synthetase beta subunit: sucC (N2A41_20930).
- (S)-Lactate <=> Lactoyl-CoA. Lactoyl-CoA + Propanoate <=> (S)-Lactate + Propanoyl-CoA (R01449, EC 2.8.3.1). Catalysed by propionate CoA-transferase: N2A41_07930.
